Glyoxylate and dicarboxylate metabolism - Acinetobacter sp. LUNF3
KEGG pathway acif00630
Organism: Acinetobacter sp. LUNF3 (Prokaryotes > Bacteria > other Gammaproteobacteria > Acinetobacter)
Genes are placed on KEGG's reference pathway by orthology. The organism may not use every step.
Only part of this genome's gene assignments is listed here.
Class: Metabolism > Carbohydrate metabolism

Reactions:
* Acetyl-CoA => Acetoacetyl-CoA. 2 Acetyl-CoA <=> CoA + Acetoacetyl-CoA (R00238, EC 2.3.1.9). Catalysed by acetyl-CoA C-acetyltransferase: MN200_13010.
* Hydrogen peroxide => Oxygen. 2 Hydrogen peroxide <=> Oxygen + 2 H2O (R00009, EC 1.11.1.6). Catalysed by catalase: MN200_04005.
* Glycine => L-Serine. 5,10-Methylenetetrahydrofolate + Glycine + H2O <=> Tetrahydrofolate + L-Serine (R00945, EC 2.1.2.1). Catalysed by glycine hydroxymethyltransferase: MN200_11095.
* Glycine => Ammonia. Glycine + Tetrahydrofolate + NAD+ <=> 5,10-Methylenetetrahydrofolate + Ammonia + CO2 + NADH + H+ (R01221, EC 1.4.1.27). Catalysed by dihydrolipoyl dehydrogenase: MN200_13775; glycine cleavage system H protein: gcvH (MN200_08650).
* Acetyl-CoA + Oxaloacetate <=> Citrate. Citrate + CoA <=> Acetyl-CoA + H2O + Oxaloacetate (R00351, EC 2.3.3.1, 2.3.3.5). Catalysed by citrate synthase: gltA (MN200_11950); 2-methylcitrate synthase: prpC (MN200_09400).
* L-Glutamate => L-Glutamine. ATP + L-Glutamate + Ammonia <=> ADP + Orthophosphate + L-Glutamine (R00253, EC 6.3.1.2). Catalysed by glutamine synthetase: glnA (MN200_11470).
* N-Formylderivatives => Formate. 10-Formyltetrahydrofolate + H2O <=> Formate + Tetrahydrofolate (R00944, EC 3.5.1.10). Catalysed by formyltetrahydrofolate deformylase: purU (MN200_02530).

Modules complete in this genome:
* Glyoxylate cycle (M00012)
